One subsystem of SRR9205976.asm1 (Gibbons-Lab/2021_microbiome_course_data), a genome-scale metabolic model of an organism or community that the file does not name: 104 reactions and 55 genes.
The model file names no subsystems; reactions are grouped by the subsystem or pathway that their identifiers have in BiGG, VMH, KEGG or MetaCyc, so a group may be only a fragment of its pathway.

reaction | equation | compartment | EC | gene rule | PMID
3 methylbutanoic acid transport H symport | 3 methylbutanoic acid [cytosol] + H+ [cytosol] <-> 3 methylbutanoic acid [extracellular space] + H+ [extracellular space] | several | - | - | -
Trans-4-Hydroxy-L-proline transport (transport mechanism unknown - evidence from biolog data) | Trans 4 Hydroxy L proline [extracellular space] <-> Trans 4 Hydroxy L proline [cytosol] | several | - | - | -
N-Acetyl-D-glucosamine transport via PEP:Pyr PTS | N-Acetyl-D-glucosamine [extracellular space] + Phosphoenolpyruvate [cytosol] -> N-Acetyl-D-glucosamine 6-phosphate [cytosol] + Pyruvate [cytosol] | several | - | k141_44_62 | -
Galactose transport via PTS | D-Galactose [extracellular space] + Phosphoenolpyruvate [cytosol] <-> D-Galactose 6-phosphate [cytosol] + Pyruvate [cytosol] | several | - | k141_44_62 | -
L-alanine transport via ABC system | L-Alanine [extracellular space] + ATP [cytosol] + H2O [cytosol] -> ADP [cytosol] + L-Alanine [cytosol] + H+ [cytosol] + Phosphate [cytosol] | several | - | k141_38_8 or k141_47_28 or k141_7_19 | -
ARBT6Pt | Arbutin 6-phosphate [extracellular space] <-> Arbutin 6-phosphate [cytosol] | several | - | - | -
Arbutin transport via PEPPyr PTS | Arbutin [extracellular space] + Phosphoenolpyruvate [cytosol] -> Arbutin 6-phosphate [cytosol] + Pyruvate [cytosol] | several | - | k141_44_62 | -
L-arabinose transport via proton symport | L-Arabinose [extracellular space] + H+ [extracellular space] -> L-Arabinose [cytosol] + H+ [cytosol] | several | - | k141_25_205 | -
L-aspartate transport via ABC system | L-Aspartate [extracellular space] + ATP [cytosol] + H2O [cytosol] -> ADP [cytosol] + L-Aspartate [cytosol] + H+ [cytosol] + Phosphate [cytosol] | several | 3.6.3.21 | k141_38_8 or k141_47_28 or k141_47_81 | -
Calcium efflux  via ABC system | ATP [cytosol] + Calcium [cytosol] + H2O [cytosol] -> ADP [cytosol] + Calcium [extracellular space] + H+ [cytosol] + Phosphate [cytosol] | several | 3.6.3.8 | k141_5_214 | -
Cadmium transport out via ABC system | ATP [cytosol] + Cadmium [cytosol] + H2O [cytosol] -> ADP [cytosol] + Cadmium [extracellular space] + H+ [cytosol] + Phosphate [cytosol] | several | 3.6.3.3, 3.6.3.46 | k141_25_198 or k141_25_93 | -
Cadminum transport out via antiport | Cadmium [cytosol] + H+ [extracellular space] + Potassium [extracellular space] -> Cadmium [extracellular space] + H+ [cytosol] + Potassium [cytosol] | several | - | k141_25_34 | -
Choline transport via ABC system | ATP [cytosol] + Choline [extracellular space] + H2O [cytosol] -> ADP [cytosol] + Choline [cytosol] + H+ [cytosol] + Phosphate [cytosol] | several | - | k141_23_66 or k141_38_77 | -
L-cysteine transport via ABC system | ATP [cytosol] + L-Cysteine [extracellular space] + H2O [cytosol] -> ADP [cytosol] + L-Cysteine [cytosol] + H+ [cytosol] + Phosphate [cytosol] | several | 3.6.3.21 | k141_26_202 or k141_38_8 or k141_47_28 | -
Major Facilitator(MFS) TCDB:2.A.1.14.6 | Chloride [extracellular space] <-> Chloride [cytosol] | several | - | k141_23_1 | -
D-alanine transport via proton symport | D-Alanine [extracellular space] + H+ [extracellular space] -> D-Alanine [cytosol] + H+ [cytosol] | several | - | k141_25_233 | -
Dodecanoate transport via proton symport | Dodecanoate (n-C12:0) [periplasm] + H+ [periplasm] -> Dodecanoate (n-C12:0) [cytosol] + H+ [cytosol] | several | - | - | -
Dihydroxyacetone transport via facilitated diffusion | Dihydroxyacetone [extracellular space] <-> Dihydroxyacetone [cytosol] | several | - | k141_60_77 | -
D-serine transport via proton symport | H+ [extracellular space] + D-Serine [extracellular space] -> H+ [cytosol] + D-Serine [cytosol] | several | - | k141_25_233 | -
Iron (II) transport via ABC system | ATP [cytosol] + Fe2+ [extracellular space] + H2O [cytosol] -> ADP [cytosol] + Fe2+ [cytosol] + H+ [cytosol] + Phosphate [cytosol] | several | - | k141_25_354 or k141_44_44 | -
Iron (III) transport via ABC system | ATP [cytosol] + Iron (Fe3+) [extracellular space] + H2O [cytosol] -> ADP [cytosol] + Iron (Fe3+) [cytosol] + H+ [cytosol] + Phosphate [cytosol] | several | 3.6.3.30 | k141_25_354 or k141_25_355 or k141_25_88 or k141_60_202 or (k141_25_354 and k141_25_355) or (k141_25_355 and k141_60_202) or (k141_38_8 and k141_7_19) | -
Iron  III  dicitrate transport via ABC system | ATP [cytosol] + 2 Citrate [extracellular space] + Iron (Fe3+) [extracellular space] + H2O [cytosol] -> ADP [cytosol] + 2 Citrate [cytosol] + Iron (Fe3+) [cytosol] + H+ [cytosol] + Phosphate [cytosol] | several | - | k141_25_355 or k141_25_399 or (k141_25_355 and k141_25_88) | -
Formate transport in via proton symport | Formate [extracellular space] + H+ [extracellular space] -> Formate [cytosol] + H+ [cytosol] | several | - | k141_26_169 | -
D-fructose transport via PEP:Pyr PTS | D-Fructose [extracellular space] + Phosphoenolpyruvate [cytosol] -> D-Fructose 1-phosphate [cytosol] + Pyruvate [cytosol] | several | - | k141_44_62 | -
D-fructose transport in via proton symport (periplasm) | D-Fructose [periplasm] + H+ [periplasm] -> D-Fructose [cytosol] + H+ [cytosol] | several | - | k141_25_205 | -
Galactitol transport via PEP:Pyr PTS | Galactitol [extracellular space] + Phosphoenolpyruvate [cytosol] -> Galactitol 1-phosphate [cytosol] + Pyruvate [cytosol] | several | - | k141_44_62 | -
D-Galacturonate transport (transport mechanism unknown - evidence from biolog data) | D-Galacturonate [extracellular space] <-> D-Galacturonate [cytosol] | several | - | - | -
D-galacturonate transport via proton symport, reversible | D-Galacturonate [extracellular space] + H+ [extracellular space] -> D-Galacturonate [cytosol] + H+ [cytosol] | several | - | k141_60_17 | -
D galactose transport in via proton symport | D-Galactose [extracellular space] + H+ [extracellular space] -> D-Galactose [cytosol] + H+ [cytosol] | several | - | k141_25_205 | -
D-glucosamine transport via PEP:Pyr PTS | D-Glucosamine [extracellular space] + Phosphoenolpyruvate [cytosol] -> D-Glucosamine 6-phosphate [cytosol] + Pyruvate [cytosol] | several | - | k141_44_62 | -
D-glucuronate transport via proton symport, reversible | D-Glucuronate [extracellular space] + H+ [extracellular space] -> D-Glucuronate [cytosol] + H+ [cytosol] | several | - | k141_60_148 or k141_60_17 | -
D-glucose transport via PEP:Pyr PTS | D-Glucose [extracellular space] + Phosphoenolpyruvate [cytosol] -> D-Glucose 6-phosphate [cytosol] + Pyruvate [cytosol] | several | - | k141_44_62 | -
L-glutamine transport via ABC system | ATP [cytosol] + L-Glutamine [extracellular space] + H2O [cytosol] -> ADP [cytosol] + L-Glutamine [cytosol] + H+ [cytosol] + Phosphate [cytosol] | several | 3.6.3.21 | k141_26_202 or k141_38_194 or k141_38_8 or k141_47_28 or k141_47_81 | -
Glucan transport via ATP transporter | ATP [cytosol] + Beta-1,3/1,4-glucan (Barley, n=6, Glc beta1->3,4 Glc) [extracellular space] + H2O [cytosol] -> ADP [cytosol] + Beta-1,3/1,4-glucan (Barley, n=6, Glc beta1->3,4 Glc) [cytosol] + H+ [cytosol] + Phosphate [cytosol] | several | - | - | -
Glucan transport via ATP transporter | ATP [cytosol] + Beta-1,3/1,4-glucan (Barley, n=4, Glc beta1->3,4 Glc) [extracellular space] + H2O [cytosol] -> ADP [cytosol] + Beta-1,3/1,4-glucan (Barley, n=4, Glc beta1->3,4 Glc) [cytosol] + H+ [cytosol] + Phosphate [cytosol] | several | - | - | -
L-glutamate transport via ABC system | ATP [cytosol] + L-Glutamate [extracellular space] + H2O [cytosol] -> ADP [cytosol] + L-Glutamate [cytosol] + H+ [cytosol] + Phosphate [cytosol] | several | 3.6.3.21 | k141_38_8 or k141_47_28 or k141_47_81 | -
Glycerol 3 phosphate transport in via proton symport | Glycerol 3-phosphate [extracellular space] + H+ [extracellular space] -> Glycerol 3-phosphate [cytosol] + H+ [cytosol] | several | - | k141_23_74 | -
Glycine betaine transport via ABC system | ATP [cytosol] + Glycine betaine [extracellular space] + H2O [cytosol] -> ADP [cytosol] + Glycine betaine [cytosol] + H+ [cytosol] + Phosphate [cytosol] | several | - | k141_23_66 or k141_25_88 or k141_38_77 or k141_7_19 | -
Glycerol-3-phosphate : phosphate antiporter | Glycerol 3-phosphate [extracellular space] + Phosphate [cytosol] -> Glycerol 3-phosphate [cytosol] + Phosphate [extracellular space] | several | - | k141_23_74 | -
Glutathione transport | ATP [cytosol] + Reduced glutathione [extracellular space] + H2O [cytosol] -> ADP [cytosol] + Reduced glutathione [cytosol] + H+ [cytosol] + Phosphate [cytosol] | several | - | k141_26_202 or k141_47_81 | -
H2s transport (diffusion) | Hydrogen sulfide [cytosol] <-> Hydrogen sulfide [extracellular space] | several | - | none (spontaneous) | -
Hexadecanoate transport via proton symport | H+ [periplasm] + Hexadecanoate (n-C16:0) [periplasm] -> H+ [cytosol] + Hexadecanoate (n-C16:0) [cytosol] | several | - | - | -
L-histidine transport via ABC system | ATP [cytosol] + H2O [cytosol] + L-Histidine [extracellular space] -> ADP [cytosol] + H+ [cytosol] + L-Histidine [cytosol] + Phosphate [cytosol] | several | 3.6.3.21 | k141_23_70 or k141_38_8 or k141_47_28 | -
L-isoleucine transport via ABC system | ATP [cytosol] + H2O [cytosol] + L-Isoleucine [extracellular space] -> ADP [cytosol] + H+ [cytosol] + L-Isoleucine [cytosol] + Phosphate [cytosol] | several | - | k141_38_8 or k141_47_28 or k141_7_19 | -
Inositol transport in via ABC transport | ATP [cytosol] + H2O [cytosol] + Myo-Inositol [extracellular space] -> ADP [cytosol] + H+ [cytosol] + Myo-Inositol [cytosol] + Phosphate [cytosol] | several | - | k141_38_8 | -
Inositol transport in via proton symport | H+ [extracellular space] + Myo-Inositol [extracellular space] -> H+ [cytosol] + Myo-Inositol [cytosol] | several | - | k141_25_205 | -
Potassium ABC transporter | ATP [cytosol] + H2O [cytosol] + Potassium [extracellular space] -> ADP [cytosol] + H+ [cytosol] + Potassium [cytosol] + Phosphate [cytosol] | several | 3.6.3.10, 3.6.3.12 | k141_25_197 or k141_25_198 or (k141_25_197 and k141_25_198) or (k141_25_197 and k141_25_198 and k141_25_199) | -
L-leucine transport via ABC system | ATP [cytosol] + H2O [cytosol] + L-Leucine [extracellular space] -> ADP [cytosol] + H+ [cytosol] + L-Leucine [cytosol] + Phosphate [cytosol] | several | - | k141_38_8 or k141_47_28 or k141_7_19 | -
Laminoribiose transport via ABC-transporter | ATP [cytosol] + H2O [cytosol] + Laminaribiose [extracellular space] -> ADP [cytosol] + H+ [cytosol] + Laminaribiose [cytosol] + Phosphate [cytosol] | several | - | - | -
Maltose transport via PEP:Pyr PTS | Maltose [extracellular space] + Phosphoenolpyruvate [cytosol] -> Maltose 6'-phosphate [cytosol] + Pyruvate [cytosol] | several | - | k141_44_62 | -
Malate HNa lactate antiporter | 2 H+ [extracellular space] + L-Lactate [cytosol] + L-Malate [extracellular space] + Sodium [cytosol] -> 2 H+ [cytosol] + L-Lactate [extracellular space] + L-Malate [cytosol] + Sodium [extracellular space] | several | - | k141_5_143 | -
Mannotriose transport via ABC transporter | ATP [cytosol] + H2O [cytosol] + Mannotriose (beta-1,4) [extracellular space] -> ADP [cytosol] + H+ [cytosol] + Mannotriose (beta-1,4) [cytosol] + Phosphate [cytosol] | several | - | - | -
D-mannose transport via PEP:Pyr PTS | D-Mannose [extracellular space] + Phosphoenolpyruvate [cytosol] -> D-Mannose 6-phosphate [cytosol] + Pyruvate [cytosol] | several | - | k141_44_62 | -
Melibiose transport (transport mechanism unknown - evidence from biolog data) | Melibiose [extracellular space] <-> Melibiose [cytosol] | several | - | - | -
D-methionine transport via ABC system | ATP [cytosol] + H2O [cytosol] + D-Methionine [extracellular space] -> ADP [cytosol] + H+ [cytosol] + D-Methionine [cytosol] + Phosphate [cytosol] | several | - | k141_26_202 or k141_38_194 or k141_47_81 | -
L methionine S oxide transport via ABC system | ATP [cytosol] + H2O [cytosol] + L Methionine S oxide [extracellular space] -> ADP [cytosol] + H+ [cytosol] + L Methionine S oxide [cytosol] + Phosphate [cytosol] | several | - | k141_26_202 or k141_38_194 | -
L-methionine transport via ABC system | ATP [cytosol] + H2O [cytosol] + L-Methionine [extracellular space] -> ADP [cytosol] + H+ [cytosol] + L-Methionine [cytosol] + Phosphate [cytosol] | several | - | k141_26_202 or k141_38_194 or k141_38_8 or k141_47_28 or k141_47_81 | -
Magnesium transport in/out via permease (no H+) | Magnesium [cytosol] <-> Magnesium [extracellular space] | several | - | k141_38_34 or k141_38_446 or k141_7_86 | -
Mannitol transport via PEP:Pyr PTS | D-Mannitol [extracellular space] + Phosphoenolpyruvate [cytosol] -> D-Mannitol 1-phosphate [cytosol] + Pyruvate [cytosol] | several | - | k141_44_60 or (k141_44_60 and k141_44_62) | -
Methanesulfonate transport via ABC system | ATP [cytosol] + H2O [cytosol] + Methanesulfonate [extracellular space] -> ADP [cytosol] + H+ [cytosol] + Methanesulfonate [cytosol] + Phosphate [cytosol] | several | - | k141_60_46 | -
NADH: quinone oxidoreductas, NQR-type | 4 H+ [cytosol] + Sodium [cytosol] + Nicotinamide adenine dinucleotide - reduced [cytosol] + Ubiquinone-8 [cytosol] -> 3 H+ [periplasm] + Sodium [periplasm] + Nicotinamide adenine dinucleotide [cytosol] + Ubiquinol-8 [cytosol] | several | - | k141_26_47 and k141_26_48 and k141_26_49 and k141_26_51 | -
Sodium proton antiporter (H:NA is 2) | 2 H+ [extracellular space] + Sodium [cytosol] -> 2 H+ [cytosol] + Sodium [extracellular space] | several | - | k141_25_463 or k141_39_19 or (k141_39_19 and k141_5_143) | -
Nitrate transport in via proton symport | H+ [extracellular space] + Nitrate [extracellular space] -> H+ [cytosol] + Nitrate [cytosol] | several | - | - | -
Octadecanoate transport via proton symport | H+ [periplasm] + Octadecanoate (n-C18:0) [periplasm] -> H+ [cytosol] + Octadecanoate (n-C18:0) [cytosol] | several | - | - | -
OXAt_1 | Oxalate [extracellular space] <-> Oxalate [cytosol] | several | - | - | -
Inorganic diphosphatase (sodium translocation) | H2O [cytosol] + Sodium [cytosol] + Diphosphate [cytosol] -> H+ [cytosol] + Sodium [extracellular space] + 2 Phosphate [cytosol] | several | - | k141_26_46 | -
Propanoyl phosphate transport (transport mechanism unknown - evidence from biolog data) | Propanoyl phosphate [extracellular space] <-> Propanoyl phosphate [cytosol] | several | - | - | -
L-proline transport via ABC system | ATP [cytosol] + H2O [cytosol] + L-Proline [extracellular space] -> ADP [cytosol] + H+ [cytosol] + Phosphate [cytosol] + L-Proline [cytosol] | several | - | k141_23_66 or k141_25_88 or k141_38_8 or k141_47_28 or k141_7_19 | -
Putrescine transport via ABC system | ATP [cytosol] + H2O [cytosol] + Putrescine [extracellular space] -> ADP [cytosol] + H+ [cytosol] + Phosphate [cytosol] + Putrescine [cytosol] | several | 3.6.3.31 | k141_23_66 or k141_26_202 or k141_26_79 or k141_44_34 | -
Raffinose transport in via proton symport | H+ [extracellular space] + Raffinose [extracellular space] -> H+ [cytosol] + Raffinose [cytosol] | several | - | - | -
L-serine transport via ABC system (periplasm) | ATP [cytosol] + H2O [cytosol] + L-Serine [periplasm] -> ADP [cytosol] + H+ [cytosol] + Phosphate [cytosol] + L-Serine [cytosol] | several | - | k141_7_19 | -
Siderophore Mediated Iron Acquisition: Staphyloferrin B transport via ABC | ATP [cytosol] + H2O [cytosol] + Iron bound extracellular staphyloferrin A [extracellular space] -> ADP [cytosol] + Fe2+ [cytosol] + H+ [cytosol] + Phosphate [cytosol] + Staphyloferrin A [cytosol] | several | - | k141_25_354 | -
Siderophore Mediated Iron Acquisition: Staphyloferrin A export | ATP [cytosol] + H2O [cytosol] + Staphyloferrin A [cytosol] -> ADP [cytosol] + H+ [cytosol] + Phosphate [cytosol] + Staphyloferrin A [extracellular space] | several | - | k141_25_354 | -
Sulfate transport in via proton symport | H+ [extracellular space] + Sulfate [extracellular space] -> H+ [cytosol] + Sulfate [cytosol] | several | - | k141_39_6 | -
Spermidine transport via ABC system | ATP [cytosol] + H2O [cytosol] + Spermidine [extracellular space] -> ADP [cytosol] + H+ [cytosol] + Phosphate [cytosol] + Spermidine [cytosol] | several | 3.6.3.31 | k141_26_202 or k141_26_79 | -
Sucrose transport via PEP:Pyr PTS | Phosphoenolpyruvate [cytosol] + Sucrose [extracellular space] -> Pyruvate [cytosol] + Sucrose 6-phosphate [cytosol] | several | - | k141_44_62 | -
Sulfate transport via ABC system | ATP [cytosol] + H2O [cytosol] + Sulfate [extracellular space] -> ADP [cytosol] + H+ [cytosol] + Phosphate [cytosol] + Sulfate [cytosol] | several | 3.6.3.25 | k141_26_202 or k141_39_6 or k141_47_28 or (k141_39_6 and k141_47_28) | -
D-tartrate transport (transport mechanism unknown - evidence from biolog data) | D-tartrate [extracellular space] <-> D-tartrate [cytosol] | several | - | - | -
Thiamine transport via ABC system | ATP [cytosol] + H2O [cytosol] + Thiamin [extracellular space] -> ADP [cytosol] + H+ [cytosol] + Phosphate [cytosol] + Thiamin [cytosol] | several | - | k141_60_179 | -
Trehalose transport via PEP:Pyr PTS | Phosphoenolpyruvate [cytosol] + Trehalose [extracellular space] -> Pyruvate [cytosol] + Alpha,alpha'-Trehalose 6-phosphate [cytosol] | several | 2.7.1.69 | k141_44_62 | -
Thiosulfate transport via ABC system | ATP [cytosol] + H2O [cytosol] + Thiosulfate [extracellular space] -> ADP [cytosol] + H+ [cytosol] + Phosphate [cytosol] + Thiosulfate [cytosol] | several | 3.6.3.25 | k141_39_6 and k141_47_28 | -
Trithionate transport | Trithionate [extracellular space] -> Trithionate [periplasm] | several | - | - | -
L-valine transport via ABC system | ATP [cytosol] + H2O [cytosol] + L-Valine [extracellular space] -> ADP [cytosol] + H+ [cytosol] + Phosphate [cytosol] + L-Valine [cytosol] | several | - | k141_38_8 or k141_47_28 or k141_7_19 | -
Xylotriose ABC transport | ATP [cytosol] + H2O [cytosol] + Xylotriose [extracellular space] -> ADP [cytosol] + H+ [cytosol] + Phosphate [cytosol] + Xylotriose [cytosol] | several | - | - | -
Oligo-xylan ABC transport | ATP [cytosol] + H2O [cytosol] + Xylan (4 backbone units, 1 glcur side chain) [extracellular space] -> ADP [cytosol] + H+ [cytosol] + Phosphate [cytosol] + Xylan (4 backbone units, 1 glcur side chain) [cytosol] | several | - | - | -
Xylobiose ABC transport | ATP [cytosol] + H2O [cytosol] + Xylobiose [extracellular space] -> ADP [cytosol] + H+ [cytosol] + Phosphate [cytosol] + Xylobiose [cytosol] | several | - | - | -
D-xylose transport via ABC system | ATP [cytosol] + H2O [cytosol] + D-Xylose [extracellular space] -> ADP [cytosol] + H+ [cytosol] + Phosphate [cytosol] + D-Xylose [cytosol] | several | - | k141_38_194 | -
D-xylose transport in via proton symport | H+ [extracellular space] + D-Xylose [extracellular space] -> H+ [cytosol] + D-Xylose [cytosol] | several | - | k141_25_205 or k141_28_19 | -
Facilitated diffusion | Folate [extracellular space] -> Folate [cytosol] | several | - | - | -
Acetoin transport via ABC system | R Acetoin [extracellular space] + ATP [cytosol] + H2O [cytosol] -> R Acetoin [cytosol] + ADP [cytosol] + H+ [cytosol] + Phosphate [cytosol] | several | - | k141_38_8 or (k141_25_88 and k141_38_8 and k141_47_79) | -
Acetoin efflux  via ABC system | R Acetoin [cytosol] + ATP [cytosol] + H2O [cytosol] -> R Acetoin [extracellular space] + ADP [cytosol] + H+ [cytosol] + Phosphate [cytosol] | several | - | k141_25_88 and k141_38_8 and k141_47_79 | -
Cobalt (Co+2) transport via diffusion (extracellular to cytoplasm) | Co2+ [cytosol] <-> Co2+ [extracellular space] | several | - | k141_38_34 or k141_38_446 | -
Cobalt transport via ABC system | ATP [cytosol] + Co2+ [extracellular space] + H2O [cytosol] -> ADP [cytosol] + Co2+ [cytosol] + H+ [cytosol] + Phosphate [cytosol] | several | - | k141_60_46 | -
Copper transport via ABC system | ATP [cytosol] + Copper [extracellular space] + H2O [cytosol] -> ADP [cytosol] + Copper [cytosol] + H+ [cytosol] + Phosphate [cytosol] | several | 3.6.3.4 | k141_25_198 | -
Copper export via ATPase | ATP [cytosol] + Copper [cytosol] + H2O [cytosol] -> ADP [cytosol] + Copper [extracellular space] + H+ [cytosol] + Phosphate [cytosol] | several | 3.6.3.4 | k141_25_198 or k141_25_93 or (k141_25_198 and k141_25_93) | -
Manganese transport via ABC system | ATP [cytosol] + H2O [cytosol] + Manganese [extracellular space] -> ADP [cytosol] + H+ [cytosol] + Manganese [cytosol] + Phosphate [cytosol] | several | 3.6.3.35 | k141_60_202 or k141_60_236 or (k141_26_79 and k141_60_142) or (k141_26_78 and k141_26_79 and k141_60_142) | -
Mn2t | 2 H+ [extracellular space] + Manganese [cytosol] -> 2 H+ [cytosol] + Manganese [extracellular space] | several | - | k141_31_17 | -
Manganese transport in via proton symport | H+ [extracellular space] + Manganese [extracellular space] -> H+ [cytosol] + Manganese [cytosol] | several | - | k141_31_17 | -
Molybdate transport via ABC system | ATP [cytosol] + H2O [cytosol] + Molybdate [extracellular space] -> ADP [cytosol] + H+ [cytosol] + Molybdate [cytosol] + Phosphate [cytosol] | several | 3.6.3.29 | k141_25_272 or k141_31_10 or k141_47_28 | -
T06232b | ATP [cytosol] + H2O [cytosol] + Molybdate [cytosol] -> ADP [cytosol] + H+ [cytosol] + Molybdate [extracellular space] + Phosphate [cytosol] | several | 3.6.3.29 | k141_31_10 | -
Nickel transport via ABC system | ATP [cytosol] + H2O [cytosol] + Nickel [extracellular space] -> ADP [cytosol] + H+ [cytosol] + Nickel [cytosol] + Phosphate [cytosol] | several | 3.6.3.24 | k141_47_81 | -
Nickel transport in/out via permease(noH+) | Nickel [cytosol] <-> Nickel [extracellular space] | several | - | k141_38_34 | -
Zinc transport out via antiport | H+ [extracellular space] + Potassium [extracellular space] + Zinc [cytosol] -> H+ [cytosol] + Potassium [cytosol] + Zinc [extracellular space] | several | - | k141_25_34 | -
Zinc transport via ABC system | ATP [cytosol] + H2O [cytosol] + Zinc [extracellular space] -> ADP [cytosol] + H+ [cytosol] + Phosphate [cytosol] + Zinc [cytosol] | several | 3.6.3.5 | k141_60_142 or k141_60_202 or (k141_60_142 and k141_60_202) or (k141_26_78 and k141_26_79 and k141_60_142) | -

Genes: k141_44_62, k141_38_8, k141_25_88, k141_47_79, k141_47_28, k141_7_19, k141_25_205, k141_47_81, k141_5_214, k141_25_198, k141_25_93, k141_25_34, k141_23_66, k141_38_77, k141_38_34, k141_38_446, k141_60_46, k141_26_202, k141_23_1, k141_25_233, k141_60_77, k141_25_354, k141_44_44, k141_25_355, k141_60_202, k141_25_399, k141_26_169, k141_60_17, k141_60_148, k141_38_194, k141_23_74, k141_23_70, k141_25_197, k141_25_199, k141_5_143, k141_7_86, k141_44_60, k141_60_236, k141_26_79, k141_60_142, k141_26_78, k141_31_17, k141_25_272, k141_31_10, k141_26_47, k141_26_48, k141_26_49, k141_26_51, k141_25_463, k141_39_19, k141_26_46, k141_44_34, k141_39_6, k141_60_179, k141_28_19

Subsystem: Transport